Lactobacillus sp. wkB8 (Tjmoutinho/Lactobacillus): Riboflavin metabolism
Organism: Lactobacillus sp. wkB8
9 reactions and 5 genes.
The model file names no subsystems; reactions are grouped by the subsystem or pathway that their identifiers have in BiGG, VMH, KEGG or MetaCyc, so a group may be only a fragment of its pathway.

1. D-ribulose 5-phosphate formate-lyase (L-3,4-dihydroxybutan-2-one 4-phosphate-forming) (rxn05040_c), EC 4.1.99.12
   D-Ribulose5-phosphate → Formate + H+ + 3-4-dihydroxy-2-butanone4-phosphate  (cytosol)
   Genes: 1545702_._3_._peg_._317 and 1545702_._3_._peg_._317

2. 5-amino-6-(D-ribitylamino)uracil butanedionetransferase (rxn03080_c), EC 2.5.1.78
   4--1-D-Ribitylamino-5-aminouracil + 3-4-dihydroxy-2-butanone4-phosphate ⇌ 2 H2O + Phosphate + H+ + 6-7-Dimethyl-8--1-D-ribityllumazine  (cytosol)
   Genes: 1545702_._3_._peg_._318

3. 6,7-Dimethyl-8-(1-D-ribityl)lumazine:6,7-dimethyl-8-(1-D-ribityl)lumazine 2,3-butanediyltransferase (rxn00048_c), EC 2.5.1.9
   H+ + 2 6-7-Dimethyl-8--1-D-ribityllumazine → Riboflavin + 4--1-D-Ribitylamino-5-aminouracil  (cytosol)
   Genes: 1545702_._3_._peg_._316

4. ATP:riboflavin 5'-phosphotransferase (rxn00392_c), EC 2.7.1.26
   ATP + Riboflavin ⇌ ADP + FMN + H+  (cytosol)
   Genes: 1545702_._3_._peg_._1030 and 1545702_._3_._peg_._1030

5. ATP:FMN adenylyltransferase (rxn00122_c), EC 2.7.7.2
   ATP + FMN → PPi + FAD  (cytosol)
   Genes: 1545702_._3_._peg_._1030 and 1545702_._3_._peg_._1030

6. GTP 7,8-8,9-dihydrolase (diphosphate-forming) (rxn00300_c), EC 3.5.4.25
   3 H2O + GTP → PPi + Formate + 3 H+ + 2,5-Diamino-6-(5'-phosphoribosylamino)-4-pyrimidineone  (cytosol)
   Genes: 1545702_._3_._peg_._317

7. 2,5-Diamino-6-hydroxy-4-(5-phosphoribosylamino)-pyrimidine 2-aminohydrolase (rxn02475_c), EC 3.5.4.26
   H2O + H+ + 2,5-Diamino-6-(5'-phosphoribosylamino)-4-pyrimidineone → NH3 + 5-Amino-6--5-phosphoribosylaminouracil  (cytosol)
   Genes: 1545702_._3_._peg_._315 and 1545702_._3_._peg_._315

8. 5-amino-6-(5-phosphoribitylamino)uracil:NADP+ 1'-oxidoreductase (rxn02474_c), EC 1.1.1.193
   NADP + 5-Amino-6--5-phosphoribitylaminouracil ⇌ NADPH + H+ + 5-Amino-6--5-phosphoribosylaminouracil  (cytosol)
   Genes: 1545702_._3_._peg_._315 or 1545702_._3_._peg_._315

9. pyrimidine phosphatase (rxn05039_c), EC 3.1.3.-, 3.1.3.104
   H2O + 5-Amino-6--5-phosphoribitylaminouracil → Phosphate + 4--1-D-Ribitylamino-5-aminouracil  (cytosol)